Exchange/demand reaction in Streptococcus pneumoniae GA44386
Subsystem of AGORA2 Streptococcus pneumoniae GA44386, a genome-scale metabolic model of Streptococcus pneumoniae GA44386, version 2.01. It holds 157 reactions and 110 genes.

1. Demand for ATP, Cytosolic
   ATP + H2O -> ADP + H+ + phosphate  (cytosol)

2. DNA replication
   -> DNA replication  (cytosol)
   Genes: CN34_RS07660 and CN34_RS11570 and CN34_RS08255 and CN34_RS09650 and CN34_RS09500 and CN34_RS07525 and CN34_RS09405 and CN34_RS08695 and CN34_RS07230 and unknown gene and CN34_RS10745 and CN34_RS07740 and CN34_RS08175 and CN34_RS14435 and CN34_RS14440 and CN34_RS08185 and CN34_RS12325 and CN34_RS08505 and CN34_RS12320 and unknown gene and CN34_RS07015 and CN34_RS11700 and CN34_RS09630

3. Protein biosynthesis
   -> Protein biosynthesis  (cytosol)
   Genes: CN34_RS05580 and CN34_RS13025 and CN34_RS04640 and CN34_RS09935 and CN34_RS04575 and CN34_RS05605 and CN34_RS04935 and CN34_RS09595 and CN34_RS14260 and CN34_RS13850 and CN34_RS04560 and unknown gene and CN34_RS10430 and CN34_RS04610 and CN34_RS04545 and CN34_RS04520 and CN34_RS04650 and CN34_RS07885 and CN34_RS04540 and CN34_RS07915 and CN34_RS04940 and CN34_RS04535 and CN34_RS13910 and CN34_RS11170 and CN34_RS11325 and CN34_RS05455 and CN34_RS04595 and CN34_RS09600 and CN34_RS04600 and CN34_RS04555 and CN34_RS11195 and CN34_RS14485 and CN34_RS04530 and CN34_RS04570 and CN34_RS10740 and CN34_RS04585 and CN34_RS06145 and CN34_RS10205 and (CN34_RS13915 or CN34_RS13190 or CN34_RS08875) and CN34_RS08820 and CN34_RS13730 and CN34_RS13565 and CN34_RS06775 and CN34_RS08815 and CN34_RS06190 and CN34_RS04615 and CN34_RS14295 and CN34_RS03855 and CN34_RS13610 and CN34_RS07135 and CN34_RS04745 and CN34_RS10065 and CN34_RS08060 and CN34_RS14360 and CN34_RS04605 and CN34_RS09930 and CN34_RS04565 and CN34_RS07060 and CN34_RS13815 and CN34_RS06200 and CN34_RS11695 and CN34_RS05585 and CN34_RS10750 and CN34_RS04815 and CN34_RS04590 and CN34_RS05590 and CN34_RS04820 and CN34_RS04635 and CN34_RS04525 and CN34_RS04515 and CN34_RS04630 and CN34_RS04550 and CN34_RS10435 and CN34_RS06410 and CN34_RS06250 and CN34_RS10755 and CN34_RS04580

4. RNA transcription
   -> RNA transcription  (cytosol)
   Genes: CN34_RS07555 and CN34_RS12865 and CN34_RS13330 and CN34_RS12870 and CN34_RS09410 and CN34_RS06070 and unknown gene and CN34_RS04645 and CN34_RS07560 and CN34_RS07085 and CN34_RS10835 and unknown gene and CN34_RS07665

Boundary reactions, cytosol, leaves the system: 5-deoxyribose; 5-Methylthio-D-ribose; Hydroquinone; Sodium; Ubiquinol-8; teichuronic acid (GlcA + GalNac, 45 repeating unit).

Boundary reactions, cytosol, both ways: 4,5-dihydroxy-2,3-pentanedione; Produced biomass; Peptidoglycan polymer (n-1 subunits).

Boundary reactions, extracellular space, both ways: meso-2,6-Diaminoheptanedioate; 4-Aminobenzoate; 4-Amino-5-hydroxymethyl-2-methylpyrimidine; 7-Aminoclonazepam; Tyr-194 of apo-glycogenin protein (primer for glycogen synthesis); Acetate; Acetaldehyde; N-acetyl-D-glucosamine; N-acetylneuraminate; Adenine; Adenosylcobalamin; L-alanine; L-alanyl-L-aspartate; L-alanyl-L-glutamine; L-alanyl-L-glutamate; L-alanylglycine; L-alanyl-L-histidine; L-alanyl-L-leucine; L-alanyl-L-threonine; 7-Amino Nitrozepam; L-arabinose; Arbutin; L-arginine; L-asparagine; L-aspartate; Biotin; calcium(2+); Cadmium; cellobiose; L-cysteinylglycine; Chloramphenicol; Chloride; Carbon dioxide; Co2+; Cu2+; L-cysteine; Clonazepam; Gemcitabine; 2,2-Difluorodeoxyuridine; Ethanol; formaldehyde; Fe2+; Fe3+; Folate; Formate; D-Fructose; D-Galactose; galactitol; D-Glucosamine; glycolaldehyde; D-glucose; D-glucuronate; L-glutamine; L-glutamate; Glycine; Glycyl-L-asparagine; Glycyl-L-aspartate; glycine betaine; Glycerol; Gly-Cys; Glycyl-L-glutamine; Glycyl-L-glutamate; glycogen, structure 2 (glycogenin-1,6-{7[1,4-Glc], 4[1,4-Glc]}); glycogen, structure 4 (glycogenin-1,6-{2[1,4-Glc], [1,4-Glc]}); glycogen, structure 5 (glycogenin-2[1,4-Glc]); Glycylleucine; Glycyl-L-methionine; Glycylphenylalanine; Glycylproline; Glycyl-L-tyrosine; proton; Water; Hydrogen sulfide; hyaluronan; hyaluronan degradation product 1; hyaluronan biosynthesis, precursor 1; Hg2+; L-histidine; L-isoleucine; Chicory inulin; potassium; Kestose (2 fru, 1 glc inulin-type fructo-oligosaccharide); Kestopentaose (4 fru, 1 glc inulin-type fructo-oligosaccharide); Kestotetraose (3 fru, 1 glc inulin-type fructo-oligosaccharide); L-lactate; Lactulose; Lactose; L-leucine; L-lysine; Maltose; Maltohexaose; maltotriose; D-Mannose; mannotriose (beta-1,4); D-Methionine; L-methionine; L-methionyl-L-alanine; L-methionine-R-sulfoxide; L-Methionine Sulfoxide; magnesium; Mn2+; D-Mannitol; Menaquinone 7; Sodium; Nicotinate; Nicotinamide; Nitrosochloramphenicol; Ammonium; NMN; Nitrate; Nitrazepam, Benzalin, Neozepam; O2; Ornithine; Lead; L-phenylalanine; Protoheme; hydrogenphosphate; (R)-Pantothenate; L-proline; Putrescine; Pyridoxine; Ubiquinone-8; Raffinose; Riboflavin; Salicin; D-glucitol; sulfate; Spermidine; Stachyose; Succinate; Sucrose; Thiamin; L-threonine; trimethylamine; Trimethylamine N-oxide; Trehalose; L-tryptophan; L-tyrosine; uracil; Urea; L-valine; Xanthine; aldehydo-D-xylose; Zinc.

Genes: CN34_RS07660, CN34_RS11570, CN34_RS08255, CN34_RS09650, CN34_RS09500, CN34_RS07525, CN34_RS09405, CN34_RS08695, CN34_RS07230, CN34_RS10745, CN34_RS07740, CN34_RS08175, CN34_RS14435, CN34_RS14440, CN34_RS08185, CN34_RS12325, CN34_RS08505, CN34_RS12320, CN34_RS07015, CN34_RS11700, CN34_RS09630, CN34_RS05580, CN34_RS13025, CN34_RS04640, CN34_RS09935, CN34_RS04575, CN34_RS05605, CN34_RS04935, CN34_RS09595, CN34_RS14260, CN34_RS13850, CN34_RS04560, CN34_RS10430, CN34_RS04610, CN34_RS04545, CN34_RS04520, CN34_RS04650, CN34_RS07885, CN34_RS04540, CN34_RS07915, CN34_RS04940, CN34_RS04535, CN34_RS13910, CN34_RS11170, CN34_RS11325, CN34_RS05455, CN34_RS04595, CN34_RS09600, CN34_RS04600, CN34_RS04555, CN34_RS11195, CN34_RS14485, CN34_RS04530, CN34_RS04570, CN34_RS10740, CN34_RS04585, CN34_RS06145, CN34_RS10205, CN34_RS13915, CN34_RS13190, CN34_RS08875, CN34_RS08820, CN34_RS13730, CN34_RS13565, CN34_RS06775, CN34_RS08815, CN34_RS06190, CN34_RS04615, CN34_RS14295, CN34_RS03855, CN34_RS13610, CN34_RS07135, CN34_RS04745, CN34_RS10065, CN34_RS08060, CN34_RS14360, CN34_RS04605, CN34_RS09930, CN34_RS04565, CN34_RS07060, CN34_RS13815, CN34_RS06200, CN34_RS11695, CN34_RS05585, CN34_RS10750, CN34_RS04815, CN34_RS04590, CN34_RS05590, CN34_RS04820, CN34_RS04635, CN34_RS04525, CN34_RS04515, CN34_RS04630, CN34_RS04550, CN34_RS10435, CN34_RS06410, CN34_RS06250, CN34_RS10755, CN34_RS04580, CN34_RS07555, CN34_RS12865, CN34_RS13330, CN34_RS12870, CN34_RS09410, CN34_RS06070, CN34_RS04645, CN34_RS07560, CN34_RS07085, CN34_RS10835, CN34_RS07665